One subsystem of 1316254.3 (emmamglass/PATHGENN), a genome-scale metabolic model of Veillonella parvula HSIVP1: 6 reactions and 3 genes.
The model file names no subsystems; reactions are grouped by the subsystem or pathway that their identifiers have in BiGG, VMH, KEGG or MetaCyc, so a group may be only a fragment of its pathway.
The model names genes by KEGG entries, such as vpr:Vpar_0483. These are probably homologs, not this organism's own genes.

reaction | equation | compartment | EC | gene rule | PMID
Rxnbwi-11.D | Pyridoxal + ATP <-> Pyridoxal phosphate + ADP + H+ | cytosol | 2.7.1.35 | vpr:Vpar_0483 | -
2.7.1.35 (Plastidal) | Pyridoxol + ATP <-> Pyridoxine phosphate + ADP + H+ | cytosol | 2.7.1.-, 2.7.1.35 | vpr:Vpar_0483 | -
2.7.1.35 (Plastidal) | PM + ATP <-> Pyridoxamine phosphate + ADP + H+ | cytosol | 2.7.1.35 | vpr:Vpar_0483 | -
NAD-dependent threonine 4-phosphate dehydrogenase | 4-(Phosphonooxy)-threonine + NAD <-> 2-Amino-3-oxo-4-phosphonooxybutyrate + NADH + H+ | cytosol | 1.1.1.262 | rhj:HZY79_12550 | -
rxn05116 | H+ + 2-Amino-3-oxo-4-phosphonooxybutyrate -> 3-Amino-2-oxopropyl phosphate + CO2 | cytosol | - | rhj:HZY79_12550 | -
O-Phospho-4-hydroxy-L-threonine phospho-lyase (adding water) | H2O + 4-(Phosphonooxy)-threonine -> 4-Hydroxy-L-threonine + Phosphate | cytosol | 4.2.3.1 | vpr:Vpar_1282 | -

Subsystem: Vitamin B6 metabolism